One subsystem of Roseobacter-litoralis-strain-B14-M9 (27410/27410-2020-group-project-group11_-roseobacter), a genome-scale metabolic model of Roseobacter litoralis: 6 reactions and 8 genes.
The model file names no subsystems; reactions are grouped by the subsystem or pathway that their identifiers have in BiGG, VMH, KEGG or MetaCyc, so a group may be only a fragment of its pathway.

1. Glycerol-3-phosphate dehydrogenase (FAD), EC 1.1.99.5
   FAD + Glycerol 3-phosphate -> Dihydroxyacetone phosphate + FADH2  (cytosol)
   Genes: WP_187428846.1

2. Gamma-hydroxybutyrate dehydrogenase (NADPH), EC 1.1.1.-, 1.1.1.
   H+ + NADPH + Succinic semialdehyde <-> Gamma-hydroxybutyrate + NADP+  (cytosol)
   Genes: WP_187431204.1

3. Inositol 2-dehydrogenase, EC 1.1.1.18
   Myo-Inositol + NAD+ -> H+ + NADH + 2-Inosose  (cytosol)
   Genes: WP_187428256.1 or WP_187430866.1

4. 3-oxoacid CoA-transferase (Succinyl-CoA: acetoacetate), EC 2.8.3.5
   Acetoacetate + Succinyl-CoA -> Acetoacetyl-CoA + Succinate  (cytosol)
   Genes: WP_187429767.1 or (WP_187429767.1 and WP_187429768.1)

5. Fumarate reductase / succinate dehydrogenase (irreversible) (periplasmic, membrane potential dissipating)
   Menaquinone 8 [cytosol] + Succinate [cytosol] + 2 H+ [periplasm] -> Fumarate [cytosol] + 2 H+ [cytosol] + Menaquinol 8 [cytosol]
   Genes: WP_187428898.1

6. Pyruvate,phosphate dikinase., EC 2.7.9.1
   ATP + Phosphate + Pyruvate -> AMP + H+ + Phosphoenolpyruvate + Diphosphate  (cytosol)
   Genes: WP_187431161.1

Subsystem: Central Metabolism